GCF_009876345.1 (pascalaldo/bigg_models_data): Fatty Acid Metabolism
Organism: an organism or community that the file does not name
5 reactions and 1 gene.
The model file names no subsystems; reactions are grouped by the subsystem or pathway that their identifiers have in BiGG, VMH, KEGG or MetaCyc, so a group may be only a fragment of its pathway.

- 2 trans 4 cis decadienoyl CoA + H+ + NADPH -> Trans-Dec-2-enoyl-CoA + NADP+ in the cytosol. 2 4 dienoyl CoA reductase, encoded by CLOINNGCF_009876345_05065.
- Decanoate (n-C10:0) + 3 H+ + Malonyl CoA + 2 NADPH -> CO2 + CoA + Dodecanoate (n-C12:0) + H2O + 2 NADP+ in the cytosol. Fatty acid synthase  n C120 (EC 2.3.1.85), no gene assigned.
- Dodecanoate (n-C12:0) + 3 H+ + Malonyl CoA + 2 NADPH -> CO2 + CoA + H2O + 2 NADP+ + Tetradecanoate (n-C14:0) in the cytosol. Fatty acid synthase  n C140 (EC 2.3.1.85), no gene assigned.
- 3 H+ + Malonyl CoA + 2 NADPH + Tetradecanoate (n-C14:0) -> CO2 + CoA + H2O + Hexadecanoate (n-C16:0) + 2 NADP+ in the cytosol. Fatty acid synthase  n C160 (EC 2.3.1.85), no gene assigned.
- ATP + 8 CoA + 7 FAD + 7 H2O + Hexadecanoate (n-C16:0) + 7 NAD+ -> 8 Acetyl-CoA + AMP + 7 FADH2 + 7 H+ + 7 NADH + Diphosphate in the cytosol. Fatty acid oxidation (n-C16:0), no gene assigned.